Exchange and demand reactions in Lactiplantibacillus plantarum
Subsystem of Lactobacillus plantarum strain E2C2 (Tjmoutinho/Lactobacillus), a genome-scale metabolic model of Lactiplantibacillus plantarum. It holds 99 reactions.

Boundary reactions, extracellular, both ways: H+; L-methionine R-oxide; Pb; Glycine; L-alanylglycine; ala-L-Thr-L; ala-L-glu-L; Salicin; Cd2+; GLUM; D-Fructose; Glycerol-3-phosphate; H2O; L-Glutamate; Na+; Cu2+; D-Mannitol; Cys-Gly; GLCN; NH3; Fe2+; Maltose; Glycerol; Gly-Met; Phosphate; L-Methionine; Choline sulfate; Zn2+; Choline; ala-L-asp-L; Sucrose; Dulcose; Gly-Phe; D-Serine; L-Serine; Xylose; Ferrichrome; D-Methionine; N-Acetyl-D-glucosamine; Butyro-betaine; Gly-Cys; Ursin; XAN; Gly-Gln; Allantoin; Riboflavin; Sorbitol; D-Alanine; L-Malate; 2-Oxoglutarate; Cytosine; Mg; D-Mannose; Thiamin; L-Lactate; L-Lysine; BET; Gly-Tyr; fe3; Mn2+; Co2+; ARSENOBETAINE; L-Methionine S-oxide; Hg2+; Ala-Leu; gly-asp-L; D-Glucose; TRHL; D-Ribose; HYXN; crotonobetaine; gly-pro-L; Gly-Leu; BIOT; O2; gly-glu-L; Ala-Gln; Uracil; met-L-ala-L; gly-asn-L; K+; Ala-His; CELB; L-Inositol; CO2; Nicotinamide ribonucleotide; ocdca; L-Valine; Spermidine; Lanosterol; L-Isoleucine; Cl-; Folate; Menaquinone 7; PAN; Heme; Ca2+; Sulfate.

Boundary reactions, cytosol, both ways: Biomass.